AGORA2 Streptococcus agalactiae GB00111: Lysine metabolism
Organism: Streptococcus agalactiae GB00111
5 reactions and 4 genes.

1. Lysine biosynthesis AAA pathway 2/AcetylCoA to Lysine (ACCOALYS2)
   N2-Acetyl-L-aminoadipyl-delta-phosphate + NADPH → N2-Acetyl-L-aminoadipate semialdehyde + NADP+ + phosphate  (cytosol)
   Genes: WP_000542446.1 or SAG0311_RS115825
   MetaNetX MNXR22677

2. N2-(D-1-carboxylethyl)-L-lysine:NADP+ oxidoreductase (L-lysine-forming) (CELYSOR)
   H2O + Lysopine + NADP+ ⇌ H+ + L-lysine + NADPH + Pyruvate  (cytosol)
   Genes: SAG0311_RS114270 or WP_001869147.1

3. dihydrodipicolinate synthase (DHDPS), EC 4.3.3.7
   L-Aspartate 4-semialdehyde + Pyruvate → 2,3-Dihydrodipicolinate + 2 H2O + H+  (cytosol)
   MetaNetX MNXR1557

4. dihydrodipicolinate reductase (NADPH) (DHDPRy), EC 1.3.1.26
   2,3-Dihydrodipicolinate + H+ + NADPH → NADP+ + 2,3,4,5-Tetrahydrodipicolinate  (cytosol)
   MetaNetX MNXR1556

5. 2,3,4,5-Tetrahydrodipicolinate conversion to L-2-Amino-6-oxopimelate (spontaneous) (L2A6OD2s)
   H2O + H+ + 2,3,4,5-Tetrahydrodipicolinate → L-2-Amino-6-oxopimelate  (cytosol)